One subsystem of KBase model GCF_000022005.1, a genome-scale metabolic model of Caulobacter vibrioides NA1000: 14 reactions and 14 genes.
The model file names no subsystems; reactions are grouped by the subsystem or pathway that their identifiers have in BiGG, VMH, KEGG or MetaCyc, so a group may be only a fragment of its pathway.

reaction | equation | compartment | EC | gene rule | PMID
(R)-Glycerate:NAD+ oxidoreductase | NAD + Glycerate <-> NADH + H+ + Tartronate semialdehyde | cytosol | 1.1.1.60 | CCNA_01645 | -
(R)-Glycerate:NADP+ oxidoreductase | NADP + Glycerate <-> NADPH + H+ + Tartronate semialdehyde | cytosol | 1.1.1.60 | CCNA_01645 | -
isocitrate glyoxylate-lyase (succinate-forming) | Isocitrate <-> Succinate + Glyoxalate | cytosol | 4.1.3.1 | CCNA_01841 | -
Glycolate:NADP+ oxidoreductase | NADP + Glycolate <-> NADPH + Glyoxalate + H+ | cytosol | 1.1.1.26, 1.1.1.79 | CCNA_03838 | -
Glycolate:NAD+ oxidoreductase | NAD + Glycolate <-> NADH + Glyoxalate + H+ | cytosol | 1.1.1.26, 1.1.1.29, 1.1.99.14 | CCNA_03838 | -
aldehyde dehydrogenase (glyoxylate, NAD) | H2O + NAD + Glyoxalate <-> NADH + 2 H+ + Oxalate | cytosol | - | CCNA_01925 and CCNA_00424 and CCNA_03695 | -
4-hydroxy-2-oxoglutarate glyoxylate-lyase (pyruvate-forming) | 4-Hydroxy-2-oxoglutarate <-> Pyruvate + Glyoxalate | cytosol | 4.1.3.16, 4.1.3.42 | CCNA_01562 | -
(3S)-3-carboxy-3-hydroxypropanoyl-CoA glyoxylate-lyase (acetyl-CoA-forming) | Malyl-CoA <-> Acetyl-CoA + Glyoxalate | cytosol | 4.1.3.24 | CCNA_03094 | -
(R)-3-Hydroxybutanoyl-CoA:NADP+ oxidoreductase | NADP + (R)-3-Hydroxybutanoyl-CoA <-> NADPH + H+ + Acetoacetyl-CoA | cytosol | 1.1.1.36 | CCNA_00545 | -
hydrogen-peroxide:hydrogen-peroxide oxidoreductase | 2 H2O2 -> 2 H2O + O2 | cytosol | 1.11.1.21, 1.11.1.6 | katG [CCNA_03138] | -
10-Formyltetrahydrofolate amidohydrolase | H2O + 10-Formyltetrahydrofolate -> Formate + H+ + Tetrahydrofolate | cytosol | 3.5.1.10 | CCNA_03745 | -
Formate:NAD+ oxidoreductase | NAD + Formate -> NADH + CO2 | cytosol | 1.17.1.9, 1.2.1.2 | CCNA_01301 or fdhD [CCNA_01300] | -
2-Phosphoglycolate phosphohydrolase | H2O + 2-Phosphoglycolate -> Phosphate + Glycolate | cytosol | 3.1.3.18 | CCNA_02390 | -
glycolaldehyde:NAD+ oxidoreductase | H2O + NAD + Glycolaldehyde -> NADH + 2 H+ + Glycolate | cytosol | 1.2.1.21 | - | -

Genes: CCNA_01645, CCNA_01841, CCNA_03838, CCNA_00545, CCNA_01925, CCNA_00424, CCNA_03695, katG, CCNA_01562, CCNA_03745, CCNA_01301, fdhD, CCNA_02390, CCNA_03094

Subsystem: Glyoxylate and dicarboxylate metabolism